Citric Acid Cycle in Ralstonia pseudosolanacearum GMI1000
Subsystem of Draft network from reut st, a genome-scale metabolic model of Ralstonia pseudosolanacearum GMI1000. It holds 12 reactions and 22 genes.
The model file names no subsystems; reactions are grouped by the subsystem or pathway that their identifiers have in BiGG, VMH, KEGG or MetaCyc, so a group may be only a fragment of its pathway.

- H + Succinate + FAD -> FADH2 + Fumarate in the cytosol. succinate dehydrogenase (irreversible (EC 1.3.99.1), encoded by RSc1995 and RSc1996 and RSc1993 and RSc1994 and no_ortholog.
- Fumarate + H2O <-> L_Malate in the cytosol. fumarase (EC 4.2.1.2), encoded by (RSc1955) or (RSp1279).
- Ubiquinone + L_Malate -> Oxaloacetate + Ubiquinol in the cytosol. Malate dehydrogenase (ubiquinone 8 as acceptor) (EC 1.1.99.16), encoded by NOGPR.
- H2O + Acetyl_CoA + Oxaloacetate -> Coenzyme_A + H + Citrate in the cytosol. citrate synthase (EC 2.3.3.1), encoded by (RSc1991) or (no_ortholog).
- Citrate -> Oxaloacetate + Acetate in the cytosol. Citrate lyase (EC 4.1.3.6), encoded by (RSc1999) or (no_ortholog).
- NAD+ + L_Malate <-> Oxaloacetate + Nicotinamide adenine dinucleotide reduced + H in the cytosol. malate dehydrogenase (EC 1.1.1.37), encoded by (RSc1998) or (no_ortholog).
- Citrate <-> Cis-Aconitate + H2O in the cytosol. aconitase (citrate hydro-lyase) (EC 4.2.1.3), encoded by (RSp0332) or (RSp0120) or (RSc2003).
- H2O + Cis-Aconitate <-> Isocitrate in the cytosol. aconitase (isocitrate hydro-lyase) (EC 4.2.1.3), encoded by (RSp0332) or (RSp0120) or (RSc2003).
- NAD+ + Isocitrate <-> 2_Oxoglutarate + Nicotinamide adenine dinucleotide reduced + CO2 in the cytosol. isocitrate dehydrogenase (NAD) (EC 1.1.1.41), encoded by no_ortholog.
- Coenzyme_A + NAD+ + 2_Oxoglutarate -> Nicotinamide adenine dinucleotide reduced + CO2 + Succinyl_CoA in the cytosol. 2-Oxogluterate dehydrogenase (EC 1.2.1.52, 1.2.4.2, 1.8.1.4), encoded by (RSc1271 and RSc1270 and RSc1269) or (RSc1270 and RSc1269 and RSc1603) or (RSc1270 and RSc1269 and no_ortholog) or (RSc1270 and RSc0014 and RSc1269).
- Isocitrate + NADP+ <-> 2_Oxoglutarate + CO2 + Nicotinamide adenine dinucleotide phosphate _reduced in the cytosol. isocitrate dehydrogenase (NADP) (EC 1.1.1.42), encoded by (no_ortholog) or (RSc2490).
- Succinate + ATP + Coenzyme_A -> ADP + Succinyl_CoA + Phosphate in the cytosol. succinyl-CoA synthetase (ADPforming) (EC 6.2.1.5), encoded by RSc0554 and RSc0555.